One subsystem of Path2Models BMID000000140820, a genome-scale metabolic model of Coxiella burnetii (strain CbuK_Q154): 13 reactions and 18 genes.
The model assigns no subsystems; reactions are grouped by the KEGG pathway of their KEGG reaction, so a group may be only a fragment of its pathway. Arrows are two-way because the pipeline did not curate directions.

1. UDP-N-acetylmuramoyl-L-alanyl-D-glutamyl-meso-2,6-diaminoheptanedioate:D-alanyl-D-alanine ligase(ADP-forming), EC 6.3.2.10, 6.3.2.15
   H(+) + UDP-N-acetylmuramoyl-L-alanyl-D-glutamyl-6-carboxy-L-lysyl-D-alanyl-D-alanine + ADP + phosphate <=> UDP-N-acetylmuramoyl-L-alanyl-D-gamma-glutamyl-meso-2,6-diaminoheptanedioate(4-) + ATP + D-alanyl-D-alanine  (intracellular)
   Genes: CbuK_1927 or MetaCyc_GHWU_1922_MONOMER

2. D-alanine:D-alanine ligase (ADP-forming), EC 6.3.2.4
   H(+) + D-alanyl-D-alanine + ADP + phosphate <=> 2 D-alanine zwitterion + ATP  (intracellular)
   Genes: CbuK_1202 or MetaCyc_GHWU_1199_MONOMER

3. UDP-N-acetylmuramoyl-L-alanyl-D-glutamyl-L-lysine:alanyl-D-alanine ligase (ADP-forming), EC 6.3.2.10
   H(+) + ADP + UDP-N-acetyl-alpha-D-muramoyl-L-alanyl-gamma-D-glutamyl-L-lysyl-D-alanyl-D-alanine + phosphate <=> ATP + D-alanyl-D-alanine + UDP-N-acetylmuramoyl-L-alanyl-D-gamma-glutamyl-L-lysine(3-)  (intracellular)
   Genes: CbuK_1927

4. UDP-N-acetylmuramoyl-L-alanyl-D-glutamate:(L)-meso-2,6-diaminoheptanedioate gamma-ligase (ADP-forming), EC 6.3.2.13
   H(+) + UDP-N-acetylmuramoyl-L-alanyl-D-gamma-glutamyl-meso-2,6-diaminoheptanedioate(4-) + ADP + phosphate <=> ATP + meso-2,6-diaminopimelic acid dizwitterion + UDP-N-acetylmuramoyl-L-alanyl-D-glutamate(4-)  (intracellular)
   Genes: CbuK_1928 or MetaCyc_GHWU_1923_MONOMER

5. UDP-N-acetylmuramoyl-L-alanine:D-glutamate ligase(ADP-forming), EC 6.3.2.9
   H(+) + ADP + phosphate + UDP-N-acetylmuramoyl-L-alanyl-D-glutamate(4-) <=> UDP-N-acetylmuramoyl-L-alaninate(3-) + ATP + D-glutamate  (intracellular)
   Genes: CbuK_1922 or MetaCyc_GHWU_1917_MONOMER

6. UDP-N-acetylmuramate:L-alanine ligase (ADP-forming), EC 6.3.2.8
   H(+) + UDP-N-acetylmuramoyl-L-alaninate(3-) + ADP + phosphate <=> ATP + L-alanine zwitterion + UDP-N-acetyl-alpha-D-muramate  (intracellular)
   Genes: CbuK_1918 or MetaCyc_GHWU_1913_MONOMER

7. UDP-N-acetylmuramate:NADP+ oxidoreductase, EC 1.1.1.158
   H(+) + NADH(2-) + UDP-N-acetyl-3-O-(1-carboxylatovinyl)-alpha-D-glucosamine <=> UDP-N-acetyl-alpha-D-muramate + NAD(+)  (intracellular)
   Genes: CbuK_1917

8. UDP-N-acetylmuramate:NADP+ oxidoreductase, EC 1.1.1.158
   H(+) + UDP-N-acetyl-3-O-(1-carboxylatovinyl)-alpha-D-glucosamine + NADPH <=> NADP(+) + UDP-N-acetyl-alpha-D-muramate  (intracellular)
   Genes: CbuK_1917 or MetaCyc_GHWU_1912_MONOMER

9. UDP-N-acetyl-D-glucosamine:N-acetyl-alpha-D-muramyl(oyl-L-Ala-gamma-D-Glu-L-Lys-D-Ala-D-Ala)-diphosphoundecaprenol 4-beta-N-acetylglucosaminlytransferase, EC 2.4.1.227
   H(+) + undecaprenyldiphosphonato-N-acetyl-(N-acetylglucosaminyl)muramoyl-L-alanyl-gamma-D-glutamyl-L-lysyl-D-alanyl-D-alanine + UDP <=> undecaprenyldiphosphonato-N-acetylmuramoyl-L-alanyl-D-gamma-glutamyl-L-lysyl-D-alanyl-D-alanine + UDP-N-acetyl-alpha-D-glucosamine(2-)  (intracellular)
   Genes: CbuK_1919 or MetaCyc_GHWU_1914_MONOMER

10. UDPMurAc(oyl-L-Ala-D-gamma-Glu-L-Lys-D-Ala-D-Ala):undecaprenyl-phosphate phospho-N-acetylmuramoyl-pentapeptide-transferase, EC 2.7.8.13
   undecaprenyldiphosphonato-N-acetylmuramoyl-L-alanyl-D-gamma-glutamyl-L-lysyl-D-alanyl-D-alanine + UMP(2-) <=> UDP-N-acetyl-alpha-D-muramoyl-L-alanyl-gamma-D-glutamyl-L-lysyl-D-alanyl-D-alanine + ditrans,octacis-undecaprenyl phosphate  (intracellular)
   Genes: CbuK_1926

11. UDP-N-acetylmuramoyl-L-alanyl-gamma-D-glutamyl-meso-2,6-diaminopimeloyl-D-alanyl-D-alanine:undecaprenyl-phosphate phospho-N-acetylmuramoyl-pentapeptide-transferase, EC 2.7.8.13
   UDP-N-acetylmuramoyl-L-alanyl-D-glutamyl-6-carboxy-L-lysyl-D-alanyl-D-alanine + ditrans,octacis-undecaprenyl phosphate <=> N-acetylmuramoyl-L-alanyl-D-glutamyl-meso-2,6-diaminopimelyl-D-alanyl-D-alanine-diphosphoundecaprenol + UMP(2-)  (intracellular)
   Genes: CbuK_1926 or MetaCyc_GHWU_1921_MONOMER

12. UDP-N-acetyl-D-glucosamine:undecaprenyl-diphospho-N-acetylmuramoyl-L-alanyl-gamma-D-glutamyl-meso-2,6-diaminopimeloyl-D-alanyl-D-alanine 4-beta-N-acetylglucosaminlytransferase, EC 2.4.1.227
   H(+) + N-acetylmuramoyl-L-alanyl-D-glutamyl-meso-2,6-diaminopimelyl-D-alanyl-D-alanine-diphosphoundecaprenyl-N-acetylglucosamine + UDP <=> N-acetylmuramoyl-L-alanyl-D-glutamyl-meso-2,6-diaminopimelyl-D-alanyl-D-alanine-diphosphoundecaprenol + UDP-N-acetyl-alpha-D-glucosamine(2-)  (intracellular)
   Genes: CbuK_1919 or MetaCyc_GHWU_1914_MONOMER

13. Phosphoenolpyruvate:UDP-N-acetyl-D-glucosamine 1-carboxyvinyl-transferase, EC 2.5.1.7
   UDP-N-acetyl-alpha-D-glucosamine(2-) + phosphoenolpyruvate <=> UDP-N-acetyl-3-O-(1-carboxylatovinyl)-alpha-D-glucosamine + phosphate  (intracellular)
   Genes: CbuK_1504 or MetaCyc_GHWU_1500_MONOMER

Genes: CbuK_1927, MetaCyc_GHWU_1922_MONOMER, CbuK_1928, MetaCyc_GHWU_1923_MONOMER, CbuK_1918, MetaCyc_GHWU_1913_MONOMER, CbuK_1922, MetaCyc_GHWU_1917_MONOMER, CbuK_1202, MetaCyc_GHWU_1199_MONOMER, CbuK_1504, MetaCyc_GHWU_1500_MONOMER, CbuK_1917, MetaCyc_GHWU_1912_MONOMER, CbuK_1919, MetaCyc_GHWU_1914_MONOMER, CbuK_1926, MetaCyc_GHWU_1921_MONOMER

Subsystem: Peptidoglycan biosynthesis